One subsystem of BU (cumbof/muODE), a genome-scale metabolic model of an organism or community that the file does not name: 44 reactions and 5 genes.

1. (3R)-3-Hydroxybutanoyl-[acyl-carrier-protein] hydro-lyase, EC 4.2.1.59
   (R)-3-Hydroxybutanoyl-[acyl-carrier protein] -> H2O + But-2-enoyl-[acyl-carrier protein]  (cytosol)
   Genes: CP102263_1_1678

2. 3-hydroxyacyl-[acyl-carrier-protein] dehydratase (n-C4:0), EC 4.2.1.59
   (R)-3-Hydroxyacyl-[acyl-carrier protein] <-> H2O + But-2-enoyl-[acyl-carrier protein]  (cytosol)
   Genes: CP102263_1_1678

3. (3R)-3-Hydroxybutanoyl-[acyl-carrier-protein] hydro-lyase, EC 2.3.1.85, 2.3.1.86
   D-3-Hydroxyhexanoyl-[acp] <-> H2O + (2E)-Hexenoyl-[acp]  (cytosol)
   Genes: CP102263_1_1678 or CP102263_1_461 or CP102263_1_597 or CP102263_1_758

4. (3R)-3-Hydroxypalmitoyl-[acyl-carrier-protein] hydro-lyase, EC 2.3.1.85, 2.3.1.86
   R-3-hydroxypalmitoyl-acyl-carrierprotein- <-> H2O + (2E)-Hexadecenoyl-[acp]  (cytosol)
   Genes: CP102263_1_1678 or CP102263_1_461 or CP102263_1_597 or CP102263_1_758

5. (3R)-3-Hydroxybutanoyl-[acyl-carrier-protein] hydro-lyase, EC 2.3.1.85, 2.3.1.86
   (R)-3-Hydroxyoctanoyl-[acyl-carrier protein] -> H2O + (2E)-Octenoyl-[acp]  (cytosol)
   Genes: CP102263_1_1678 or CP102263_1_461 or CP102263_1_597 or CP102263_1_758

6. (3R)-3-Hydroxypalmitoyl-[acyl-carrier-protein] hydro-lyase, EC 2.3.1.85, 2.3.1.86
   HMA <-> H2O + (2E)-Tetradecenoyl-[acp]  (cytosol)
   Genes: CP102263_1_1678 or CP102263_1_461 or CP102263_1_597 or CP102263_1_758

7. (3R)-3-Hydroxypalmitoyl-[acyl-carrier-protein]:NADP+ oxidoreductase, EC 2.3.1.85, 2.3.1.86
   NADP + R-3-hydroxypalmitoyl-acyl-carrierprotein- <-> H+ + NADPH + 3-oxohexadecanoyl-acp  (cytosol)
   Genes: CP102263_1_1334 or CP102263_1_461 or CP102263_1_597 or CP102263_1_758

8. (3R)-3-Hydroxyhexanoyl-[acyl-carrier-protein]:NADP+ oxidoreductase, EC 2.3.1.85, 2.3.1.86
   NADP + D-3-Hydroxyhexanoyl-[acp] <-> H+ + NADPH + 3-Oxohexanoyl-[acp]  (cytosol)
   Genes: CP102263_1_1334 or CP102263_1_461 or CP102263_1_597 or CP102263_1_758

9. (3R)-3-Hydroxydecanoyl-[acyl-carrier-protein]:NADP+ oxidoreductase, EC 2.3.1.85, 2.3.1.86
   H+ + NADPH + 3-oxodecanoyl-acp -> NADP + (R)-3-Hydroxydecanoyl-[acyl-carrier protein]  (cytosol)
   Genes: CP102263_1_1334 or CP102263_1_461 or CP102263_1_597 or CP102263_1_758

10. (3R)-3-Hydroxybutanoyl-[acyl-carrier-protein] hydro-lyase, EC 2.3.1.85, 2.3.1.86
   (R)-3-Hydroxydecanoyl-[acyl-carrier protein] <-> H2O + (2E)-Decenoyl-[acp]  (cytosol)
   Genes: CP102263_1_1678 or CP102263_1_461 or CP102263_1_597 or CP102263_1_758

11. (3R)-3-Hydroxybutanoyl-[acyl-carrier protein]:NADP+ oxidoreductase, EC 2.3.1.85, 2.3.1.86
   NADP + (R)-3-Hydroxybutanoyl-[acyl-carrier protein] <-> H+ + NADPH + Acetoacetyl-ACP  (cytosol)
   Genes: CP102263_1_1334 or CP102263_1_461 or CP102263_1_597 or CP102263_1_758

12. (3R)-3-Hydroxydodecanoyl-[acyl-carrier-protein]:NADP+ oxidoreductase, EC 2.3.1.85, 2.3.1.86
   NADP + D-3-Hydroxydodecanoyl-[acp] <-> H+ + NADPH + 3-oxododecanoyl-acp  (cytosol)
   Genes: CP102263_1_1334 or CP102263_1_461 or CP102263_1_597 or CP102263_1_758

13. (3R)-3-Hydroxyoctanoyl-[acyl-carrier-protein]:NADP+ oxidoreductase, EC 2.3.1.85, 2.3.1.86
   NADP + (R)-3-Hydroxyoctanoyl-[acyl-carrier protein] <-> H+ + NADPH + 3-oxooctanoyl-acp  (cytosol)
   Genes: CP102263_1_1334 or CP102263_1_461 or CP102263_1_597 or CP102263_1_758

14. (3R)-3-Hydroxytetradecanoyl-[acyl-carrier-protein]:NADP+ oxidoreductase, EC 2.3.1.85, 2.3.1.86
   NADP + HMA <-> H+ + NADPH + 3-oxotetradecanoyl-acp  (cytosol)
   Genes: CP102263_1_1334 or CP102263_1_461 or CP102263_1_597 or CP102263_1_758

15. 4-methyl-3-oxo-hexanoyl-ACP:NADP+ oxidoreductase, EC 1.1.1.100
   H+ + NADPH + 4-methyl-3-oxo-hexanoyl-ACP <-> NADP + 4-methyl-3-hydroxy-hexanoyl-ACP  (cytosol)
   Genes: CP102263_1_1334

16. 6-methyl-3-oxo-octanoyl-ACP:NADP+ oxidoreductase, EC 1.1.1.100
   H+ + NADPH + 6-methyl-3-oxo-octanoyl-ACP <-> NADP + 6-methyl-3-hydroxy-octanoyl-ACP  (cytosol)
   Genes: CP102263_1_1334

17. 8-methyl-3-oxo-decanoyl-ACP:NADP+ oxidoreductase, EC 1.1.1.100
   H+ + NADPH + 8-methyl-3-oxo-decanoyl-ACP <-> NADP + 8-methyl-3-hydroxy-decanoyl-ACP  (cytosol)
   Genes: CP102263_1_1334

18. 10-methyl-3-oxo-dodecanoyl-ACP:NADP+ oxidoreductase, EC 1.1.1.100
   H+ + NADPH + 10-methyl-3-oxo-dodecanoyl-ACP <-> NADP + 10-methyl-3-hydroxy-dodecanoyl-ACP  (cytosol)
   Genes: CP102263_1_1334

19. 12-methyl-3-oxo-tetra-decanoyl-ACP:NADP+ oxidoreductase, EC 1.1.1.100
   H+ + NADPH + 12-methyl-3-oxo-tetra-decanoyl-ACP <-> NADP + 12-methyl-3-hydroxy-tetra-decanoyl-ACP  (cytosol)
   Genes: CP102263_1_1334

20. 14-methyl-3-oxo-hexa-decanoyl-ACP:NADP+ oxidoreductase, EC 1.1.1.100
   H+ + NADPH + 14-methyl-3-oxo-hexa-decanoyl-ACP <-> NADP + 14-methyl-3-hydroxy-hexa-decanoyl-ACP  (cytosol)
   Genes: CP102263_1_1334

21. 5-methyl-3-oxo-hexanoyl-ACP:NADP+ oxidoreductase, EC 1.1.1.100
   H+ + NADPH + 5-methyl-3-oxo-hexanoyl-ACP <-> NADP + 5-methyl-3-hydroxy-hexanoyl-ACP  (cytosol)
   Genes: CP102263_1_1334

22. 7-methyl-3-oxo-octanoyl-ACP:NADP+ oxidoreductase, EC 1.1.1.100
   H+ + NADPH + 7-methyl-3-oxo-octanoyl-ACP <-> NADP + 7-methyl-3-hydroxy-octanoyl-ACP  (cytosol)
   Genes: CP102263_1_1334

23. 9-methyl-3-oxo-decanoyl-ACP:NADP+ oxidoreductase, EC 1.1.1.100
   H+ + NADPH + 9-methyl-3-oxo-decanoyl-ACP <-> NADP + 9-methyl-3-hydroxy-decanoyl-ACP  (cytosol)
   Genes: CP102263_1_1334

24. 11-methyl-3-oxo-dodecanoyl-ACP:NADP+ oxidoreductase, EC 1.1.1.100
   H+ + NADPH + 11-methyl-3-oxo-dodecanoyl-ACP <-> NADP + 11-methyl-3-hydroxy-dodecanoyl-ACP  (cytosol)
   Genes: CP102263_1_1334

25. 13-methyl-3-oxo-tetra-decanoyl-ACP:NADP+ oxidoreductase, EC 1.1.1.100
   H+ + NADPH + 13-methyl-3-oxo-tetra-decanoyl-ACP <-> NADP + 13-methyl-3-hydroxy-tetra-decanoyl-ACP  (cytosol)
   Genes: CP102263_1_1334

26. 15-methyl-3-oxo-hexa-decanoyl-ACP:NADP+ oxidoreductase, EC 1.1.1.100
   H+ + NADPH + 15-methyl-3-oxo-hexa-decanoyl-ACP <-> NADP + 15-methyl-3-hydroxy-hexa-decanoyl-ACP  (cytosol)
   Genes: CP102263_1_1334

27. 4-methyl-3-oxo-pentanoyl-ACP:NADP+ oxidoreductase, EC 1.1.1.100
   H+ + NADPH + 4-methyl-3-oxo-pentanoyl-ACP <-> NADP + 4-methyl-3-hydroxy-pentanoyl-ACP  (cytosol)
   Genes: CP102263_1_1334

28. 6-methyl-3-oxo-heptanoyl-ACP:NADP+ oxidoreductase, EC 1.1.1.100
   H+ + NADPH + 6-methyl-3-oxo-heptanoyl-ACP <-> NADP + 6-methyl-3-hydroxy-heptanoyl-ACP  (cytosol)
   Genes: CP102263_1_1334

29. 8-methyl-3-oxo-nonanoyl-ACP:NADP+ oxidoreductase, EC 1.1.1.100
   H+ + NADPH + 8-methyl-3-oxo-nonanoyl-ACP <-> NADP + 8-methyl-3-hydroxy-nonanoyl-ACP  (cytosol)
   Genes: CP102263_1_1334

30. 10-methyl-3-oxo-undecanoyl-ACP:NADP+ oxidoreductase, EC 1.1.1.100
   H+ + NADPH + 10-methyl-3-oxo-undecanoyl-ACP <-> NADP + 10-methyl-3-hydroxy-undecanoyl-ACP  (cytosol)
   Genes: CP102263_1_1334

31. 12-methyl-3-oxo-tridecanoyl-ACP:NADP+ oxidoreductase, EC 1.1.1.100
   H+ + NADPH + 12-methyl-3-oxo-tridecanoyl-ACP <-> NADP + 12-methyl-3-hydroxy-tridecanoyl-ACP  (cytosol)
   Genes: CP102263_1_1334

32. 14-methyl-3-oxo-pentadecanoyl-ACP:NADP+ oxidoreductase, EC 1.1.1.100
   H+ + NADPH + 14-methyl-3-oxo-pentadecanoyl-ACP <-> NADP + 14-methyl-3-hydroxy-pentadecanoyl-ACP  (cytosol)
   Genes: CP102263_1_1334

33. 3-Hydroxyoctodecanoyl-ACP:NADP+ oxidoreductase, EC 1.1.1.100
   H+ + NADPH + 3-Oxooctodecanoyl-ACP <-> NADP + 3-Hydroxyoctodecanoyl-ACP  (cytosol)
   Genes: CP102263_1_1334

34. (3R)-3-Hydroxypalmitoyl-[acyl-carrier protein] hydro-lyase, EC 4.2.1.59
   R-3-hydroxypalmitoyl-acyl-carrierprotein- <-> H2O + 2-Hexadecenoyl-[acyl-carrier protein]  (cytosol)
   Genes: CP102263_1_1678

35. 3-oxoacyl-[acyl-carrier-protein] reductase (n-C12:1), EC 1.1.1.100
   H+ + NADPH + 3-oxo-cis-dodec-5-enoyl-[acyl-carrier protein] <-> NADP + (R)-3-hydroxy-cis-dodec-5-enoyl-[acyl-carrier protein]  (cytosol)
   Genes: CP102263_1_1334

36. 3-hydroxyacyl-[acyl-carrier-protein] dehydratase (n-C12:1), EC 4.2.1.59
   (R)-3-hydroxy-cis-dodec-5-enoyl-[acyl-carrier protein] -> H2O + trans-3-cis-5-dodecenoyl-[acyl-carrier protein]  (cytosol)
   Genes: CP102263_1_1678

37. 3-oxoacyl-[acyl-carrier-protein] reductase (n-C14:1), EC 1.1.1.100
   H+ + NADPH + 3-oxo-cis-myristol-7-eoyl-[acyl-carrier protein] <-> NADP + (R)-3-hydroxy-cis-myristol-7-eoyl-[acyl-carrier protein]  (cytosol)
   Genes: CP102263_1_1334

38. 3-hydroxyacyl-[acyl-carrier-protein] dehydratase (n-C14:1), EC 4.2.1.59
   (R)-3-hydroxy-cis-myristol-7-eoyl-[acyl-carrier protein] -> H2O + trans-3-cis-7-myristoleoyl-[acyl-carrier protein]  (cytosol)
   Genes: CP102263_1_1678

39. 3-oxoacyl-[acyl-carrier-protein] reductase (n-C16:1), EC 1.1.1.100
   H+ + NADPH + 3-oxo-cis-palm-9-eoyl-[acyl-carrier protein] <-> NADP + (R)-3-hydroxy-cis-palm-9-eoyl-[acyl-carrier protein]  (cytosol)
   Genes: CP102263_1_1334

40. 3-hydroxyacyl-[acyl-carrier-protein] dehydratase (n-C16:1), EC 4.2.1.59
   (R)-3-hydroxy-cis-palm-9-eoyl-[acyl-carrier protein] -> H2O + trans-3-cis-9-palmitoleoyl-[acyl-carrier protein]  (cytosol)
   Genes: CP102263_1_1678

41. 3-oxoacyl-[acyl-carrier-protein] reductase (n-C18:0), EC 1.1.1.100
   H+ + NADPH + 3-Oxooctadecanoyl-[acyl-carrier protein] <-> NADP + R-3-Hydroxyoctadecanoyl-acyl-carrierprotein-  (cytosol)
   Genes: CP102263_1_1334

42. 3-hydroxyacyl-[acyl-carrier-protein] dehydratase (n-C18:0), EC 4.2.1.59
   R-3-Hydroxyoctadecanoyl-acyl-carrierprotein- -> H2O + trans-octadec-2-enoyl-[acyl-carrier protein]  (cytosol)
   Genes: CP102263_1_1678

43. 3-oxoacyl-[acyl-carrier-protein] reductase (n-C18:1), EC 1.1.1.100
   H+ + NADPH + 3-oxo-cis-vacc-11-enoyl-[acyl-carrier protein] <-> NADP + (R)-3-hydroxy-cis-vacc-11-enoyl-[acyl-carrier protein]  (cytosol)
   Genes: CP102263_1_1334

44. 3-hydroxyacyl-[acyl-carrier-protein] dehydratase (n-C18:1), EC 4.2.1.59
   (R)-3-hydroxy-cis-vacc-11-enoyl-[acyl-carrier protein] -> H2O + trans-3-cis-11-vacceoyl-[acyl-carrier protein]  (cytosol)
   Genes: CP102263_1_1678

Subsystem: PWY-8427